Cardiolipin Biosynthesis CL(10:0/14:0/i-16:0/i-17:0) (SMP0177721)

Organism: Homo sapiens
Category: Metabolic

Description:
Cardiolipin (CL) is an important component of the inner mitochondrial membrane where it constitutes about 20% of the total lipid composition. It is essential for the optimal function of numerous enzymes that are involved in mitochondrial energy metabolism (Wikipedia). Cardiolipin biosynthesis occurs mainly in the mitochondria, but there also exists an alternative synthesis route for CDP-diacylglycerol that takes place in the endoplasmic reticulum. This second route may supplement this pathway. All membrane-localized enzymes are coloured dark green in the image. First, dihydroxyacetone phosphate (or glycerone phosphate) from glycolysis is used by the cytosolic enzyme glycerol-3-phosphate dehydrogenase [NAD(+)] to synthesize sn-glycerol 3-phosphate. Second, the mitochondrial outer membrane enzyme glycerol-3-phosphate acyltransferase esterifies an acyl-group to the sn-1 position of sn-glycerol 3-phosphate to form 1-acyl-sn-glycerol 3-phosphate (lysophosphatidic acid or LPA). Third, the enzyme 1-acyl-sn-glycerol-3-phosphate acyltransferase converts LPA into phosphatidic acid (PA or 1,2-diacyl-sn-glycerol 3-phosphate) by esterifying an acyl-group to the sn-2 position of the glycerol backbone. PA is then transferred to the inner mitochondrial membrane to continue cardiolipin synthesis. Fourth, magnesium-dependent phosphatidate cytidylyltransferase catalyzes the conversion of PA into CDP-diacylglycerol. Fifth, CDP-diacylglycerol--glycerol-3-phosphate 3-phosphatidyltransferase synthesizes phosphatidylglycerophosphate (PGP). Sixth, phosphatidylglycerophosphatase and protein-tyrosine phosphatase dephosphorylates PGP to form phosphatidylglycerol (PG). Last, cardiolipin synthase catalyzes the synthesis of cardiolipin by transferring a phosphatidyl group from a second CDP-diacylglycerol to PG. It requires a divalent metal cation cofactor.

Reactions among these elements:
1. Dihydroxyacetone phosphate + NADH => Glycerol 3-phosphate + NAD; catalysed by Glycerol-3-phosphate dehydrogenase [NAD(+)], cytoplasmic (GPD1)
2. Decanoyl-CoA + Glycerol 3-phosphate => Coenzyme A + LysoPA(10:0/0:0); catalysed by Glycerol-3-phosphate acyltransferase (GPAM), glycerol-3-phosphate acyltransferase
3. LysoPA(10:0/0:0) + Tetradecanoyl-CoA  => Coenzyme A + PA(10:0/14:0); catalysed by 1-Acyl-sn-glycerol-3-phosphate acyltransferase epsilon

Proteins:
Glycerol-3-phosphate dehydrogenase [NAD(+)], cytoplasmic (GPD1, P21695); 1-Acyl-sn-glycerol-3-phosphate acyltransferase epsilon (AGPAT5, Q9NUQ2); Phosphatidate cytidylyltransferase 2 (CDS2, O95674); CDP-diacylglycerol--glycerol-3-phosphate 3-phosphatidyltransferase, mitochondrial (PGS1, Q32NB8); Phosphatidylglycerophosphatase and protein-tyrosine phosphatase 1 (PTPMT1, Q8WUK0); Cardiolipin synthase (CRLS1, Q9UJA2); Glycerol-3-phosphate acyltransferase

Genes in the diagram:
GPAM

Metabolites:
CDP-DG(10:0/14:0); CDP-DG(i-16:0/i-17:0); Coenzyme A; Cytidine monophosphate; Cytidine triphosphate; Decanoyl-CoA; Dihydroxyacetone phosphate; Glycerol 3-phosphate; Hydrogen Ion; LysoPA(10:0/0:0); NAD; NADH; PA(10:0/14:0); PG(16:0/16:0); PGP(10:0/14:0); Phosphate; Pyrophosphate; Tetradecanoyl-CoA ; Water

References:
PMID 16678169, PMID 21173190, PMID 22409430, PMID 16460752, PMID 24549054, PMID 7772607, PMID 14702039, PMID 17974005